AGORA2 Shigella flexneri 6603 63: Exchange/demand reaction
Organism: Shigella flexneri 6603 63
531 reactions and 96 genes.

reaction | equation | compartment | EC | gene rule | PMID
DM_atp_c_: Demand for ATP, Cytosolic | ATP + H2O => ADP + H+ + phosphate | cytosol | - | - | -
dreplication: DNA replication | => DNA replication | cytosol | - | BD04_RS19710 and BD04_RS21135 and unknown gene and BD04_RS04025 and BD04_RS17715 and (BD04_RS01235 or BD04_RS19170) and unknown gene and BD04_RS13500 and BD04_RS21125 and unknown genes and BD04_RS17465 and unknown gene and BD04_RS00920 and unknown genes and BD04_RS17520 and BD04_RS21140 and BD04_RS20420 and unknown gene and BD04_RS06775 and BD04_RS14340 | -
pbiosynthesis: Protein biosynthesis | => Protein biosynthesis | cytosol | - | BD04_RS00130 and BD04_RS23455 and BD04_RS21945 and BD04_RS23465 and BD04_RS04015 and BD04_RS16680 and BD04_RS18475 and BD04_RS06725 and BD04_RS23470 and BD04_RS09290 and unknown gene and BD04_RS25110 and BD04_RS23450 and BD04_RS23480 and BD04_RS09285 and BD04_RS23535 and unknown gene and BD04_RS24555 and BD04_RS15535 and BD04_RS00125 and BD04_RS23460 and BD04_RS18470 and BD04_RS00135 and BD04_RS00285 and BD04_RS23865 and BD04_RS24550 and BD04_RS23515 and BD04_RS18695 and BD04_RS19705 and BD04_RS23490 and BD04_RS23475 and BD04_RS23560 and BD04_RS15845 and unknown gene and BD04_RS21940 and BD04_RS14300 and BD04_RS09260 and BD04_RS21145 and BD04_RS25125 and BD04_RS23545 and BD04_RS17710 and BD04_RS15550 and unknown gene and BD04_RS23580 and BD04_RS23500 and BD04_RS23495 and BD04_RS10115 and BD04_RS23520 and BD04_RS18370 and BD04_RS11215 and BD04_RS14950 and BD04_RS23445 and BD04_RS23525 and unknown gene and BD04_RS21520 and BD04_RS23510 and BD04_RS00845 and BD04_RS12765 and BD04_RS05060 and BD04_RS23505 and BD04_RS00940 and BD04_RS05735 and BD04_RS23565 and BD04_RS10795 and BD04_RS23530 and BD04_RS23190 and BD04_RS23410 and BD04_RS23570 and BD04_RS09275 and BD04_RS23540 and BD04_RS23555 and BD04_RS23405 and BD04_RS21515 and BD04_RS02870 and BD04_RS23485 and BD04_RS24540 and BD04_RS18690 | -
rtranscription: RNA transcription | => RNA transcription | cytosol | - | unknown gene and BD04_RS23575 and BD04_RS17720 and unknown gene and BD04_RS00120 and unknown gene and BD04_RS17665 and BD04_RS15540 and BD04_RS13960 and BD04_RS21150 and unknown gene and BD04_RS15310 and BD04_RS18390 | -
Boundary reactions, cytosol, leaves the system: 4-Hydroxy-benzyl alcohol; 5-deoxyribose; 5-Methylthio-D-ribose; S-Adenosyl-4-methylthio-2-oxobutanoate; Hydroquinone; Sodium; Biotin; 5-Deoxyadenosine; [ThiS protein].
Boundary reactions, cytosol, both ways: 4,5-dihydroxy-2,3-pentanedione; Produced biomass; Sulfur; Thiocarboxy-[ThiS protein].
Boundary reactions, extracellular space, both ways: 1,5-Diaminopentane; 1-hydroxy S-ibuprofen; 1-hydroxy S-ibuprofen-glucuronide; 1-OH-midazolam-glucuronide; 1-OH-midazolam; 2-Dehydro-3-deoxy-D-gluconate; 2-Demethylmenaquinone 8; 2-hydroxy-atorvastatin-acid / ortho-hydroxy-atorvastatin acid; 2-hydroxy-atorvastatin-acyl-glucuronide; 2-hydroxy-atorvastatin-lactone / ortho-hydroxy-atorvastatin lactone; 2-hydroxy-atorvastatin-lactone-glucuronide; 2-hydroxy-S-ibuprofen; 2-hydroxy S-ibuprofen-glucuronide; 2-Hydroxyphenylacetate; 2-Hydroxycarbamazepine; 2-Hydroxy Carbamazepine Glucuronide; 2-Hydroxymetronidazole; 2-Hydroxymetronidazole Glucuronide; (3,4-dihydroxyphenyl)acetate; L-dopa; 3-hydroxy S-ibuprofen; 3-hydroxy S-ibuprofen-glucuronide; 3-methoxy-acetaminophen; 3-Hydroxycarbamazepine; 3-Hydroxy Carbamazepine Glucuronide; 3-Hydroxydesloratadine; 3-Hydroxydesloratadine Glucuronide; 3-Hydroxy N-Desethylamiodarone (3-Hydroxy_MDEA) (M8); 3-Hydroxy N-Desethylamiodarone Glucuronide (3-Hydroxy_MDEA_Glc) (M15); 3-Hydroxymorphinan; 3-Hydroxymorphinan O-Glucuronide; 4-Aminobutanoate; 4-Dehydroxytempol; 4-Dehydroxytempol 1-O-Glucuronide; 4-OH-midazolam-glucuronide; 4-Hydroxydiclofenac; 4-Hydroxydiclofenac Glucuronide; 4-Hydroxybenzyl Ketoprofen; 4-Hydroxybenzyl Ketoprofen Glucuronide; 4-Hydroxy Levamisole (M1); 4-Hydroxy Levamisole Glucuronide; 4-Hydroxymethamphetamine; 4-Hydroxymethamphetamine Glucuronide; 4-Hydroxypropanolol; 4-Hydroxypropranolol Glucuronide; 4-Hydroxytriazolam; 4-Hydroxy Triazolam Glucuronide; 4-Hydroxyvoriconazole; 4-Hydroxyvoriconazole Glucuronide; 4-OH-midazolam; 5-Fluorouracil; 5-Hydroxy-Sulfapyridine; 5-Hydroxy-Sulfapyridine-O-Glucuronide; 5-hydroxy-fluvastatin; 5-hydroxy-fluvastatin-glucuronide; 6-beta-OH-gliclazide; 6-beta-OH-gliclazide-glucuronide; 6-hydroxy-fluvastatin; 6-hydroxy-fluvastatin-glucuronide; 7-Aminoclonazepam; 7-beta-OH-gliclazide; 7-beta-OH-gliclazide-glucuronide; 7-hydroxy-Efavirenz; 7-hydroxy-Efavirenz Glucuronide; 8,14-Dihydroxyefavirenz; 8,14-Dihydroxyefavirenz Glucuronide; 8-hydroxy-Efavirenz; 8-hydroxy-Efavirenz Glucuronide; L-cysteate(1-); N-Hydroxylated Phenacetin; N-Hydroxylated Phenacetin Glucuronide; R-6-Hydroxywarfarin; R-6-Hydroxywarfarin Glucuronate; R-7-Hydroxywarfarin; R-7-Hydroxy Warfarin Glucuronate; R-8-Hydroxywarfarin; R-8-Hydroxywarfarin Glucuronate; S-4-Hydroxywarfarin; S-4-Hydroxywarfarin Glucuronate; S-6-Hydroxywarfarin; S-6-Hydroxywarfarin Glucuronate; Acetate; Acetyl 4-Aminobenzoylglycine; Acetyl 4-Aminobenzoylglycine Glucuronide; Acetaldehyde; N-acetyl-D-glucosamine; acetaminophen/ paracetamol; Acetaminophen Glucuronide; Acetaminophen glucuronide; N-acetylneuraminate; Adenine; Adenosine; Adenosylcobalamin; 2-Oxoglutarate; D-alanine; L-alanine; L-alanyl-L-aspartate; L-alanyl-L-glutamine; L-alanyl-L-glutamate; L-alanylglycine; L-alanyl-L-histidine; L-alanyl-L-leucine; L-alanyl-L-threonine; 4-Hydroxyalprazolam; 4-Hydroxyalprazolam Glucuronide; Alpha-Hydroxyalprazolam; Alpha-Hydroxyalprazolam Glucuronide; Desmethylalfentanil (AM14); Desmethylalfentanil Glucuronide (AM14 Glucuronide); AM1c (cyclosporine); AM1c-glucuronide (cyclosporine); N-(4-Hydroxyphenyl)Propanamide (AM5); N-(4-Hydroxyphenyl)Propanamide Glucuronide (AM5 Glucuronide); Desmethylnoralfentanil (AM6); Desmethylnoralfentanil Glucuronide (AM6 Glucuronide); Amiodarone; Carboxylamiodarone (M12); Carboxylamiodarone Glucuronide (M19); Amiodarone Glucuronide (M16); 4-Aminobenzoylglycine; 4-Aminobenzoylglycine Glucuronide; Oxidation Product Of M3 M6; Amantadine M6 Glucuronide; 7-Amino Nitrozepam; L-arabinose; Arbutin; L-arginine; arsenite; arsenate; L-aspartate; atorvastatin-acid; atorvastatin-acyl-glucuronide / G2; atorvastatin-ether-glucuronide -G1; atorvastatin-lactone; atorvastatin-lactone-ether-glucuronide / G3; (Bis-(P-Hydroxyphenyl)-Pyridyl-2-Methane; Bis-(P-Hydroxy-Phenyl)-Pyridyl-2-Methane Glucuronide; BILR 355; BILR M10; BILR M12; BILR M14; BILR M15; BILR M16; BILR M7; Bosentan; Bosentan Glucuronide; butanesulfonate; benzoate; Benzoic Acid Glucuronide; Benzamide.
Boundary reactions, extracellular space, both ways: calcium(2+); S-carboxy ibuprofen; S-carboxy ibuprofen glucuronide; Cob(I)alamin; Cob(II)alamin; Carbamazepine; Carbamazepine Glucuronide; Cadmium; CD6168; CD6168 Glucuronide; L-cysteinylglycine; Chloramphenicol; Chloramphenicol 3-Glucuronide; Citrate; Chloride; Celecoxib; Carboxycelecoxib; Carboxycelecoxib Glucuronide; Celecoxib Glucuronide; Clopidogrel Carboxylic Acid; Clopidogrel Acyl-Beta-D-Glucuronide; Carbon dioxide; Co2+; L-Carnitine; cerivastatin-M1; cerivastatin-M23; crotonobetaine; Cu2+; cerivastatin-M1-glucuronide; cerivastatin-M23-glucuronide; L-cysteine; Cytidine; Clonazepam; Deaminated Amiodarone (M5); Deaminated Amiodarone Glucuronide (M14); 2-deoxyadenosine; Diclofenac; Diclofenac Acyl Glucuronide; Deoxycytidine; Di-N-Desethylamiodarone (DDEA); Di-N-Desethylamiodarone Glucuronide Conjugate (DDEA_Glc); Desmethylastemizole; Desmethylastemozole Glucuronide; Gemcitabine; 2,2-Difluorodeoxyuridine; Deoxyguanosine; 5,6-Dihydro-5-fluorouracil; 3-(2,3-Dihydroxyphenyl)propanoate; Digoxin; Digoxin 16-Glucuronide; Deoxyinosine; Deleobuvir; Deleobuvir Glucuronide; Dimethyl sulfide; Dimethyl sulfoxide; 5-O-Desmethyl Donepezil; 6-O-Desmethyldonepezil; Donepezil Metabolite M11; Donepezil Metabolite M12; Donepezil Metabolite M13; Donepezil Metabolite M14; Donepezil Metabolite M9; Etravarine Dihydroxylated (M4, M5, M6); Etravarine Dihydroxylated Glucuronide; Dihydroxyvoriconazole; Dihydroxyvoriconazole Glucuronide; Dopamine; 2-deoxy-D-ribose; Deoxyuridine; Dextrorphan; Dextrorphan O-Glucuronide; Efavirenz; Efavirenz Glucuronide; Eltrombopag; Eltrombopag Glucuronide (M2); Eltrombopag M3 (Glucuronide Conjugate); Eltrombopag M4 (Glucuronide Conjugate); Estradiol c; 17beta-estradiol 3-glucosiduronic acid; Estriol c; 16-Glucuronide-estriol; Estrone cytosol; estrone 3-glucosiduronic acid; ethanesulfonate; Ethanol; Ezetimibe; Ezetimibe Glucuronide; Fe2+; Fe3+; Ferrichrome; Formate; D-Fructose; L-Fucose 1-phosphate; Fumarate; fluvastatin; fluvstatin-glucuronide; des-isopropyl-dihydro-fluvastatin-tetranor; des-isopropyl-dihydro-fluvastatin-tetranor-glucuronide; D-Glucose 6-phosphate; D-Galactose; D-Galactarate; D-Galactonate; galactitol; D-Galacturonate; D-Glucosamine; gamma-butyrobetaine; glucuronide-conjugate of 3-methoxy-acetaminophen; D-glucose; D-gluconate; D-glucarate(2-); D-glucuronate; L-glutamine; Galantamine; Galantamine Glucuronide; L-glutamate; Glycine; Glycyl-L-asparagine; Glycyl-L-aspartate; glycine betaine; Glycerol 3-phosphate; glycolate; Gly-Cys; Glycyl-L-glutamine; Glycyl-L-glutamate; Glycylleucine; Glycyl-L-methionine; Glycylphenylalanine; Glycylproline; Glycyl-L-tyrosine; Gemfibrozil; Gemfibrozil 1-O-Beta-Glucuronide; Gemfibrozil M1 (4-Ring Hydroxylated Metabolite); Gemfibrozil M2 (Benzyl Alcohol Metabolite); Gemfibrozil M3 (Benzoic Acid Metabolite); M3 Glucuronide; M2 Glucuronide; M1 Glucuronide; Guanosine; glucuronide-thiomethyl-acetaminophen conjugate; proton; Water; Hexadecanoate (n-C16:0); hexanesulfonate; Hg2+; L-histidine; Hesperetin; Hesperetin 3,7-Diglucuronide; Hesperetin 3-O-Glucuronide (Aglycone Of Hesperidin); Hesperetin 3-O-Sulfate; Hesperetin 3-O-Glucuronide 7-Sulfate.
Boundary reactions, extracellular space, both ways: Hesperetin 7-O-Glucuronide (Aglycone Of Hesperidin); Hesperetin 7-O-Sulfate; Hesperetin 7-O-Glucuronide 3-Sulfate; Hypoxanthine; ibuprofen-S; ibuprofen acyl glucuronide; L-isoleucine; Indomethacin; Indomethacin Glucuronide; Indole; Inosine; Indinavir; Indanyl Glucuronide M1; Isethionic acid; Isosorbide 5-Mononitrate; Isosorbide 5-Mononitrate 2-Beta-D-Glucuronide; potassium; Ketoprofen (2-(3-Benzoylphenyl)Propionic Acid); Ketoprofen Glucuronide; D-lactate; L-lactate; L-leucine; Losartan-E3174/ losartan-M6; Losartan; Losartan-N1-glucuronide; Losartan-M4 (glucuronide derivative); Losartan-N2-glucuronide / Losartan-M7; L-lysine; L-malate; Maltose; Maltohexaose; maltotriose; D-Mannose; D-Mannose 6-phosphate; mannotriose (beta-1,4); Midazolam; Midazolam Glucuronide; Midazolam-Glucuronide; Melibiose; methanol; D-Methionine; L-methionine; L-methionyl-L-alanine; L-methionine-R-sulfoxide; L-Methionine Sulfoxide; magnesium; Misonidazole; Misonidazole Glucuronide; Mn2+; D-Mannitol; 3-(n-Morpholino)Propanesulfonic Acid; Menaquinone 8; Morphine; Morphine 3-Glucuronide; Morphine 6-Glucuronide; methanesulfonate; Metronidazole; Metronidazole Beta-D-Glucuronide; Sodium; Nitrosochloramphenicol; Ammonium; NMN; Nitrite; Nitrate; Nisoldipine (M5); Nisoldipine (M5) Glucuronide; Norverapamil; Norverapamil Glucuronide; Nitrazepam, Benzalin, Neozepam; O2; octadecanoate (n-C18:0); O-Desmethylepigalantamine; O-Desmethylepigalantamine Glucuronide; O-Desmethylgalantamine; O-Desmethylgalantamine Glucuronide; Etravarine Monohydroxylated (M1, M2, M3); Etravarine Monohydroxylated Glucuronide (M7); P-Hydroxyphenobarbital; Phenobarbital O-Glucuronide; Ornithine; Lead; p-Cresol; L-phenylalanine; Protoheme; p-hydroxyphenylpropionic acid; 3-(3-Hydroxyphenyl)Propionate Glucuronide; Phenacetin Glucuronide; hydrogenphosphate; Pimelate; (R)-Pantothenate; Diphosphate; Phenylpropanoate; L-proline; Probenecid; Probenecid Acyl Beta-D-Glucuronide; Prontosil; Prontosil Glucuronide; Propranolol; Propranolol Glucuronide; Paroxetine Mi; Paroxetine Mii; Paroxetine Mii Glucuronide; Paroxetine Mi Glucuronide; Putrescine; pitavastatin; pitavastatin-glucuronide; pravastatin; pravastatin glucuronide; Ubiquinone-8; R406; Lactam N-Glucuronide Of R406; R529; Glucuronide R529; R788 (Fostamatinib); Regorafenib; regorafenib-N-ß-glucuronide; Repaglinide; Repaglinide Acyl-Beta-D-Glucuronide; D-ribose; SKF 104557 (N-Despropyl Ropinirole); SKF 104557 Carbamyl Glucuronide; SKF 96990; SKF 96990 Glucuronide; Hydroxy Ropinirole; SKF 89124 Glucuronide; rosuvastatin; rosuvastatin-glucuronide; Salicin; Sb-611855 (Intermediate Of M3); Sb_Y (Intermediate Of M4); D-glucitol; SCH 488128; SCH 57871; SCH 57871 Glucuronide; selenate; selenite; D-serine; L-serine; Nw 1689 (N-Dealkylated Safinamide); Nw 1689 Acyl Glucuronide; Sulfathiazole; Sulfathiazole Glucuronide; Siroheme; simvastatin-acyl-glucuronide; 2-Sulfamoylacetylphenol; 2-Sulfamoylacetylphenol Glucuronide; simvastatin dihydroxy acid form; SN-38; SN38 glucuronide; sulfate.
Boundary reactions, extracellular space, both ways: Spermidine; Sulfinpyrazone; Sulfinpyrazone Glucuronide; Sulfinpyrazone Sulfone; Sulfinpyrazone Sulfone Glucuronide; Sitagliptin; Sitagliptin M3 (Ether Glucuronide Conjugate Of A Hydroxylated Derivative); Sitagliptin M4 (N-Carbomyl Glucuronide Conjugate); Succinate; Sucrose; sulfoacetate; N-(2-Methyl-3-Chlorophenyl)-Anthranilic Acid; Taurine; Troglitazone; Troglitazone Glucuronide; Thiamin; L-threonine; thiomethyl-sulphoxide-conjugate-acetaminophen; Thymidine; Tolfenamic Acid; Tolfenamic Acid 1A; Tolfenamic Acid 1B; Tolfenamic Acid 1X; Tolfenamic Acid 2; Tolfenamic Acid 2A; Tolfenamic Acid 3; Tolfenamic Acid 4; N-(2-Hydroxymethyl-3-Chlorophenyl)-Anthranilic Acid; N-(2-Hydroxymethyl-3-Chloro-4-Hydroxyphenyl)-Anthranilic Acid; N-(2-Formyl-3-Chlorophenyl) Anthranilic Acid; N-(2-Methyl-3- Chloro-4-Hydroxyphenyl)-Anthranilic Acid; Tolfenamic Acid M4A; N-(2-Methyl-3-Chloro-5-Hydroxyphenyl)-Anthranilic Acid; Tolfenamic Acid M5A; Tolfenamic Acid M5B; N-(2-Carboxy-3-Chlorophenyl)-Anthranilic Acid; N-(2-Methyl-3-Chloro-4-Metoxyphenyl)-Anthranilic Acid; Telmisartan; Telmisartan Glucuronide; trimethylamine; thiomethyl-conjugate-acetaminophen; Trimethylamine N-oxide; Tolcapone; Tolcapone N-Acetyl Amino Metabolite; Tolcapone N-Acetyl Amino Glucuronide; Tolcapone Amine Derivative; Tolcapone Amine Glucuronide; Tolcapone 3-Beta-D-Glucuronide; Tempol 1-O-Glucuronide And 4-O-Glucoside; Tempol 4-O-Glucoside; Tempol 4-O-Glucuronide; Tempol Hydroxylamine; Trehalose; L-tryptophan; thiomethyl-sulphoxide-acetaminophen-glucuronide; thiosulfate(2-); tetradecanoate (n-C14:0); L-tyrosine; uracil; Uridine; L-valine; Xanthine; aldehydo-D-xylose; Zinc.